A KEGG organism pathway
Organism: Sulfolobales archaeon HS-7 (Prokaryotes > Archaea > Thermoproteota > unclassified Sulfolobales)
Projected from a reference pathway through KEGG orthologs, so not all of it need apply to this organism.

Reaction sequence 1
1) D-Fructose 6-phosphate => D-Glucosamine 6-phosphate. L-Glutamine + D-Fructose 6-phosphate <=> L-Glutamate + D-Glucosamine 6-phosphate (R00768, EC 2.6.1.16). Catalysed by glutamine---fructose-6-phosphate transaminase (isomerizing): HS7_06450, HS7_15980.
2) D-Glucosamine 6-phosphate <=> D-Galactosamine 6-phosphate (R12220, EC 5.1.3.42). Catalysed by D-glucosamine-6-phosphate 4-epimerase: HS7_03650.
3) D-Galactosamine 6-phosphate <=> alpha-D-Galactosamine 1-phosphate (R12221, EC 5.4.2.13). Catalysed by phosphogalactosamine/phosphoglucosamine mutase: HS7_16760.
4) alpha-D-Galactosamine 1-phosphate => N-Acetyl-alpha-D-galactosamine 1-phosphate. Acetyl-CoA + alpha-D-Galactosamine 1-phosphate <=> CoA + N-Acetyl-alpha-D-galactosamine 1-phosphate (R12242, EC 2.3.1.276). Catalysed by UDP-N-acetylglucosamine diphosphorylase / glucose-1-phosphate thymidylyltransferase / UDP-N-acetylgalactosamine diphosphorylase / glucosamine-1-phosphate N-acetyltransferase / galactosamine-1-phosphate N-acetyltransferase: HS7_08090.
5) N-Acetyl-alpha-D-galactosamine 1-phosphate => UDP-N-acetyl-D-galactosamine. UTP + N-Acetyl-alpha-D-galactosamine 1-phosphate <=> Diphosphate + UDP-N-acetyl-D-galactosamine (R10183, EC 2.7.7.83). Catalysed by UDP-N-acetylglucosamine diphosphorylase / glucose-1-phosphate thymidylyltransferase / UDP-N-acetylgalactosamine diphosphorylase / glucosamine-1-phosphate N-acetyltransferase / galactosamine-1-phosphate N-acetyltransferase: HS7_08090.

Reaction sequence 2
1) D-Glucose 1-phosphate => dTDP-glucose. dTTP + D-Glucose 1-phosphate <=> Diphosphate + dTDP-glucose (R02328, EC 2.7.7.24). Catalysed by glucose-1-phosphate thymidylyltransferase: HS7_05190, HS7_06440; UDP-N-acetylglucosamine diphosphorylase / glucose-1-phosphate thymidylyltransferase / UDP-N-acetylgalactosamine diphosphorylase / glucosamine-1-phosphate N-acetyltransferase / galactosamine-1-phosphate N-acetyltransferase: HS7_08090.
2) dTDP-glucose => dTDP-4-oxo-6-deoxy-D-glucose. dTDP-glucose <=> dTDP-4-oxo-6-deoxy-D-glucose + H2O (R06513, EC 4.2.1.46). Catalysed by dTDP-glucose 4,6-dehydratase: HS7_05200.
3) dTDP-4-oxo-6-deoxy-D-glucose <=> dTDP-4-dehydro-beta-L-rhamnose (R06514, EC 5.1.3.13). Catalysed by dTDP-4-dehydrorhamnose 3,5-epimerase: HS7_15680.
4) dTDP-4-dehydro-beta-L-rhamnose => dTDP-L-rhamnose. dTDP-L-rhamnose + NADP+ <=> dTDP-4-dehydro-beta-L-rhamnose + NADPH + H+ (R02777, EC 1.1.1.133). Catalysed by dTDP-4-dehydrorhamnose reductase: HS7_05210.

Reaction sequence 3
1) D-Fructose 6-phosphate => D-Glucosamine 6-phosphate. Reaction R00768 (HS7_06450, HS7_15980), as in step 1 of reaction sequence 1.
2) D-Glucosamine 6-phosphate => alpha-D-Glucosamine 1-phosphate. alpha-D-Glucosamine 1-phosphate <=> D-Glucosamine 6-phosphate (R02060, EC 5.4.2.10). Catalysed by phosphogalactosamine/phosphoglucosamine mutase: HS7_16760.
3) alpha-D-Glucosamine 1-phosphate => N-Acetyl-alpha-D-glucosamine 1-phosphate. Acetyl-CoA + alpha-D-Glucosamine 1-phosphate <=> CoA + N-Acetyl-alpha-D-glucosamine 1-phosphate (R05332, EC 2.3.1.157). Catalysed by UDP-N-acetylglucosamine diphosphorylase / glucose-1-phosphate thymidylyltransferase / UDP-N-acetylgalactosamine diphosphorylase / glucosamine-1-phosphate N-acetyltransferase / galactosamine-1-phosphate N-acetyltransferase: HS7_08090.
4) N-Acetyl-alpha-D-glucosamine 1-phosphate => UDP-N-acetyl-alpha-D-glucosamine. UTP + N-Acetyl-alpha-D-glucosamine 1-phosphate <=> Diphosphate + UDP-N-acetyl-alpha-D-glucosamine (R00416, EC 2.7.7.23). Catalysed by UDP-N-acetylglucosamine diphosphorylase / glucose-1-phosphate thymidylyltransferase / UDP-N-acetylgalactosamine diphosphorylase / glucosamine-1-phosphate N-acetyltransferase / galactosamine-1-phosphate N-acetyltransferase: HS7_08090.

Reaction sequence 4
1) D-Fructose 6-phosphate <=> D-Mannose 6-phosphate. D-Mannose 6-phosphate <=> D-Fructose 6-phosphate (R00772, EC 5.3.1.8). Catalysed by glucose/mannose-6-phosphate isomerase: HS7_03650.
2) D-Mannose 6-phosphate <=> D-Mannose 1-phosphate (R01818, EC 5.4.2.8). Catalysed by phosphomannomutase / phosphoglucomutase: HS7_16760.
3) D-Mannose 1-phosphate => GDP-mannose. GTP + D-Mannose 1-phosphate <=> Diphosphate + GDP-mannose (R00885, EC 2.7.7.13). Catalysed by mannose-1-phosphate guanylyltransferase: HS7_07840.

Further reactions
  alpha-D-Glucose 6-phosphate => D-Glucose 1-phosphate. D-Glucose 1-phosphate <=> alpha-D-Glucose 6-phosphate (R00959, EC 5.4.2.2). Catalysed by phosphomannomutase / phosphoglucomutase: HS7_16760.
  N-Acetyl-D-glucosamine => N-Acetyl-D-glucosamine 6-phosphate. ATP + N-Acetyl-D-glucosamine <=> ADP + N-Acetyl-D-glucosamine 6-phosphate (R01201, EC 2.7.1.59). Catalysed by N-acetylglucosamine kinase: HS7_03590.
  UDP-glucose <=> UDP-alpha-D-galactose (R00291, EC 5.1.3.2). Catalysed by UDP-glucose 4-epimerase: HS7_15440.
  alpha-D-Glucose 6-phosphate <=> D-Fructose 6-phosphate (R13199, EC 5.3.1.9). Catalysed by glucose/mannose-6-phosphate isomerase: HS7_03650.
  UDP-glucose => UDP-6-sulfoquinovose. UDP-glucose + Sulfite <=> UDP-6-sulfoquinovose + H2O (R05775, EC 3.13.1.1). Catalysed by UDP-sulfoquinovose synthase: HS7_04780.

Name of this pathway: Biosynthesis of nucleotide sugars - Sulfolobales archaeon HS-7
KEGG pathway sahs01250
Class: Pathway map

Modules complete in this genome
  dTDP-L-Rha biosynthesis, Glc-1P => dTDP-L-Rha (M00793)
  UDP-GlcNAc biosynthesis, prokaryotes, Fru-6P => UDP-GlcNAc (M00909)
  UDP-GalNAc biosynthesis, Fru-6P => UDP-GalNAc (M01002)
  GDP-Man biosynthesis, Fru-6P => GDP-Man (M01000)
